One subsystem of 566.7 (emmamglass/ProbioticsAndWomensHealth), a genome-scale metabolic model of Pseudescherichia vulneris: 28 reactions and 32 genes.
The model file names no subsystems; reactions are grouped by the subsystem or pathway that their identifiers have in BiGG, VMH, KEGG or MetaCyc, so a group may be only a fragment of its pathway.
Identifiers like sbg:SBG_3641 are KEGG genes, often of other species, which seem to stand in for this genome's matching genes.

reaction | equation | compartment | EC | gene rule | PMID
RXN-10642 | UroporphyrinogenI + 4 H+ → CoproporphyrinogenI + 4 CO2 | cytosol | 4.1.1.37 | sbg:SBG_3641 | -
ATP:cobinamide Cobeta-adenosyltransferase | Cobinamide + ATP ⇌ Adenosyl cobinamide + Triphosphate | cytosol | 2.5.1.17 | cif:AL515_13155 or tto:Thethe_02117 | -
ATP:cob(I)yrinic acid-a,c-diamide Cobeta-adenosyltransferase | Cob(I)yrinate diamide + ATP ⇌ Adenosyl cobyrinate diamide + Triphosphate | cytosol | 2.5.1.17 | cif:AL515_13155 or tto:Thethe_02117 | -
Atp:Cob(I)Alamin Co-Beta-Adenosyltransferase | Cbl + ATP ⇌ Calomide + Triphosphate | cytosol | 2.5.1.17 | cif:AL515_13155 or tto:Thethe_02117 | -
adenosylcobyric acid:(R)-1-aminopropan-2-ol ligase (ADP-forming) | 1-Aminopropan-2-ol + ATP + Adenosylcobyric acid ⇌ ADP + Phosphate + H+ + Adenosyl cobinamide | cytosol | 6.3.1.10 | rsc:RCFBP_11030 or thv:ADU37_CDS17790 | -
CobT | Dimethylbenzimidazole + Nicotinate ribonucleotide ⇌ alpha-Ribazole 5'-phosphate + H+ + Niacin | cytosol | 2.4.2.21 | bpl:BURPS1106A_1037 | -
alpha-ribazole 5-phosphate phosphatase | H2O + alpha-Ribazole 5'-phosphate → alpha-Ribazole + Phosphate | cytosol | 3.1.3.73 | kre:GWK63_00375 | -
Adenosylcobinamide-Phosphate Synthase | (R)-1-Aminopropan-2-yl phosphate + Adenosylcobyric acid + ATP ⇌ Adenosyl cobinamide phosphate + ADP + Phosphate + H+ | cytosol | 6.3.1.10 | rsc:RCFBP_11030 or thv:ADU37_CDS17790 | -
Precorrin 5 <=> Precorrin 6X | Precorrin 5 + H2O + S-Adenosyl-L-methionine ⇌ Precorrin 6A + S-Adenosyl-homocysteine + Acetate + 2 H+ | cytosol | 2.1.1.152 | mbry:B1812_16085 | -
Uroporphyrinogen Methyltransferase | 2 S-Adenosyl-L-methionine + UroporphyrinogenIII ⇌ Precorrin 2 + 2 S-Adenosyl-homocysteine + H+ | cytosol | 2.1.1.107 | cko:CKO_00145 or mcun:NCTC10297_01190 or spt:SPA3343 | -
S-Adenosyl-L-Methionine:Cobalt-Precorrin-5B (C1)-Methyltransferase | Cobalt-precorrin 5B + S-Adenosyl-L-methionine ⇌ Cobalt-precorrin 6 + S-Adenosyl-homocysteine + H+ | cytosol | 2.1.1.195 | pth:PTH_0951 or fpa:FPR_29210 or fpra:CG447_11805 | -
S-Adenosyl-L-methionine:uroporphyrin-III C-methyltransferase | NAD + Precorrin 2 ⇌ Sirohydrochlorin + NADH + 2 H+ | cytosol | 1.3.1.76 | mcun:NCTC10297_01190 or spt:SPA3343 | -
Sirohydrochlorin Ferrochelatase | Sirohydrochlorin + Fe2+ ⇌ Siroheme + 2 H+ | cytosol | 4.99.1.4 | mcun:NCTC10297_01190 or spt:SPA3343 | -
Anaerobic Cobalt Chelatase | Co2+ + Sirohydrochlorin ⇌ Cobalt-precorrin 2 + 2 H+ | cytosol | 4.99.1.3 | kal:KALB_1452 | -
Ferroxidase, Iron Ii:Oxygen Oxidoreductase | O2 + 4 H+ + 4 Fe2+ ⇌ 4 fe3 + 2 H2O | cytosol | 1.16.3.1 | ecle:ECNIH2_21415 or txi:TH3_14525 | -
(S)-4-Amino-5-oxopentanoate 4,5-aminomutase | L-Glutamate1-semialdehyde ⇌ 5-Aminolevulinate | cytosol | 5.4.3.8 | nbr:O3I_016765 or eau:DI57_14635 | -
5-Aminolevulinate hydro-lyase(adding 5-aminolevulinate and | 2 5-Aminolevulinate → 2 H2O + H+ + Porphobilinogen | cytosol | 4.2.1.24 | ecln:ECNIH4_17900 | -
(4-[2-carboxyethyl]-3-[carboxymethyl]pyrrol-2-yl)methyltransferase (hydrolysing) | 4 Porphobilinogen + H2O → 4 NH3 + Hydroxymethylbilane | cytosol | 2.5.1.61, 4.3.1.8 | ecla:ECNIH3_01080 | -
Hydroxymethylbilane hydro-lyase(cyclizing) | Hydroxymethylbilane ⇌ H2O + UroporphyrinogenIII | cytosol | 4.2.1.75 | cko:CKO_00146 | -
Uroporphyrinogen Iii Decarboxylase | UroporphyrinogenIII + 4 H+ → 4 CO2 + CoproporphyrinogenIII | cytosol | 4.1.1.37 | sbg:SBG_3641 | -
Coproporphyrinogen-Iii:S-Adenosyl-L-Methionine Oxidoreductase(Decarboxylating) | 2 S-Adenosyl-L-methionine + CoproporphyrinogenIII ⇌ 2 L-Methionine + ProtoporphyrinogenIX + 2 5'-Deoxyadenosine + 2 CO2 | cytosol | 1.3.98.3, 1.3.99.22 | bhan:CGC63_04135 or enx:NI40_021995 or thef:E1B22_02630 | -
protoporphyrinogen IX:menaquinone oxidoreductase | ProtoporphyrinogenIX + 3 mql7 ⇌ Protoporphyrin + 3 Menaquinol | cytosol | 1.3.5.3 | laz:A8A57_20550 | -
FCLT | Protoporphyrin + Fe2+ ⇌ Heme + 2 H+ | cytosol | 4.99.1.1 | ksa:C813_09510 | -
Heme O Biosynthesis | H2O + Heme + Farnesyldiphosphate ⇌ hemeO + PPi + H+ | cytosol | 2.5.1.- | caf:AL524_20765 | -
Magnesium-protoporphyrin IX chelatase | Mg + H2O + ATP + Protoporphyrin ⇌ Mg-protoporphyrin IX + ADP + Phosphate + 3 H+ | cytosol | 6.6.1.1 | hnv:DDQ68_09685 | -
Coproporphyrinogen Iii Oxidase | O2 + 2 H+ + CoproporphyrinogenIII → 2 H2O + 2 CO2 + ProtoporphyrinogenIX | cytosol | 1.3.3.3 | sfv:SFV_2488 | -
Bilirubin:oxygen oxidoreductase | 2 Bilirubin + O2 → 2 Biliverdin + 2 H2O | cytosol | 1.3.3.5 | pue:FV140_01735 | -
NADH:cob(III)alamine oxidoreductase | 2 Vitamin B12r + 2 H2O + NAD + H+ ⇌ 2 Aquacobalamin + NADH | cytosol | 1.16.1.3 | csi:P262_05430 | -

Subsystem: Porphyrin and chlorophyll metabolism